Published model iRR1083: Histidine metabolism
Organism: Salmonella enterica subsp. enterica serovar Typhimurium str. LT2
11 reactions and 10 genes.
The model file names no subsystems; reactions are grouped by the subsystem or pathway that their identifiers have in BiGG, VMH, KEGG or MetaCyc, so a group may be only a fragment of its pathway.

1. Imidazole glycerol 3 phosphate synthase, EC 2.4.2.-, 4.1.3.-, 4.3.2.
   L Glutamine + 5 5 phospho 1 deoxyribulos 1 ylamino methylideneamino 1 5 phosphoribosyl imidazole 4 carboxamide -> 5 Amino 1 5 Phospho D ribosyl imidazole 4 carboxamide + D erythro 1 Imidazol 4 yl glycerol 3 phosphate + L Glutamate + 2 H  (cytosol)
   Genes: hisH and hisF

2. imidazoleglycerol phosphate dehydratase, EC 4.2.1.19
   D erythro 1 Imidazol 4 yl glycerol 3 phosphate + H -> H2O + 3 Imidazol 4 yl 2 oxopropyl phosphate  (cytosol)
   Genes: hisB

3. histidinol phosphate transaminase, EC 2.6.1.9
   L Glutamate + 3 Imidazol 4 yl 2 oxopropyl phosphate -> 2 Oxoglutarate + H + L Histidinol phosphate  (cytosol)
   Genes: hisC

4. histidinol phosphatase, EC 3.1.3.15
   H2O + L Histidinol phosphate -> L Histidinol + Phosphate  (cytosol)
   Genes: hisB

5. histidinol dehydrogenase, EC 1.1.1.23
   H2O + L Histidinol + 2 Nicotinamide adenine dinucleotide -> 3 H + L Histidine + 2 Nicotinamide adenine dinucleotide reduced  (cytosol)
   Genes: hisD

6. imidazolonepropionase, EC 3.5.2, 3.5.2.7
   4 Imidazolone 5 propanoate + H2O -> N Formimidoyl L glutamate  (cytosol)
   Genes: hutI

7. formimidoylglutamase, EC 3.5.3.8
   N Formimidoyl L glutamate + H2O -> Formamide + L Glutamate  (cytosol)
   Genes: hutG

8. phosphoribosylpyrophosphate synthetase, EC 2.7.6.1
   ATP + alpha D Ribose 5 phosphate <-> AMP + H + 5 Phospho alpha D ribose 1 diphosphate  (cytosol)
   Genes: prsA

9. ATP phosphoribosyltransferase, EC 2.4.2.17
   ATP + 5 Phospho alpha D ribose 1 diphosphate -> Diphosphate + 1 5 Phosphoribosyl ATP  (cytosol)
   Genes: hisG

10. phosphoribosyl ATP pyrophosphatase, EC 3.6.1.31
   H2O + 1 5 Phosphoribosyl ATP -> H + Diphosphate + 1 5 Phosphoribosyl AMP  (cytosol)
   Genes: hisI

11. phosphoribosyl AMP cyclohydrolase, EC 3.5.4.19
   H2O + H + 1 5 Phosphoribosyl AMP -> 1 5 Phosphoribosyl 5 5 phosphoribosylamino methylideneaminoimidazole 4 carboxamide  (cytosol)
   Genes: hisI

Genes: hisG, hutG, hisD, hisB, hisC, hisH, hisF, hutI, hisI, prsA